Valine, leucine, and isoleucine metabolism in Enterococcus sp GMD2E
Subsystem of AGORA2 Enterococcus sp GMD2E, a genome-scale metabolic model of Enterococcus sp GMD2E, version 2.01. It holds 8 reactions and 4 genes.

reaction | equation | compartment | EC | gene rule | PMID
2-Acetolactate pyruvate-lyase (carboxylating) | (S)-2-Acetolactate + Thiamine diphosphate ⇌ Hydroxy ethyl Thiamin diphosphate + Pyruvate | cytosol | 2.2.1.6 | GMD2E_RS22395 | -
pyruvatethiamin diphosphate acetaldehydetransferase | H+ + Pyruvate + Thiamine diphosphate → CO2 + Hydroxy ethyl Thiamin diphosphate | cytosol | 2.2.1.6 | GMD2E_RS22395 or (GMD2E_RS19645 and GMD2E_RS19640) | -
Isoleucine Transaminase | 2-Oxoglutarate + L-isoleucine ⇌ 3-methyl-2-oxopentanoate + L-glutamate | cytosol | 2.6.1.42 | GMD2E_RS21330 | -
2-oxoisovalerate dehydrogenase (acylating; 3-methyl-2-oxopentanoate) | 3-methyl-2-oxopentanoate + CoA + NAD+ → 2-methylbutanoyl-CoA(4-) + CO2 + NADH | cytosol | 1.2.1.25 | - | -
Leucine Transaminase | 2-Oxoglutarate + L-leucine ⇌ 4-methyl-2-oxopentanoate + L-glutamate | cytosol | 2.6.1.42, 2.6.1.6, 2.6.1.67 | GMD2E_RS21330 | -
2-oxoisovalerate dehydrogenase (acylating; 4-methyl-2-oxopentaoate) | 4-methyl-2-oxopentanoate + CoA + NAD+ ⇌ CO2 + Isovaleryl-CoA + NADH | cytosol | 1.2.1.25 | - | -
Valine Transaminase | 2-Oxoglutarate + L-valine ⇌ 3-methyl-2-oxobutanoate + L-glutamate | cytosol | 2.6.1.42, 2.6.1.6 | GMD2E_RS21330 | -
Lipoamide synthase | S-Acetyldihydrolipoamide + Thiamine diphosphate → Hydroxy ethyl Thiamin diphosphate + lipoamide | cytosol | 1.2.4.1 | GMD2E_RS19645 and GMD2E_RS19640 | -